allComparisonData (diCenzo-GC/Tn-Core): Exchange and demand reactions
Organism: an organism or community that the file does not name
22 reactions.

Boundary reactions, extracellular space, both ways: Mg; H+; fe3; K+; Zn2+; Phosphate; Sulfate; Mn2+; D-Glucose; H2O; Na+; NH3; Fe2+; BIOT; Ca2+; Thiamin; Co2+; O2.
Boundary reactions, cytosol, leaves the system: Biomass.
Boundary reactions, extracellular space, leaves the system: 5-Methylthioadenosine.
Boundary reactions, cytosol, both ways: tRNA(Asn); tRNA(Asp).